One subsystem of filtered-Reactions.tbl (DriesClose/Validation-PaRMMoSaHN), a genome-scale metabolic model of an organism or community that the file does not name: 8 reactions and 5 genes.

1. D-Ribose 1,5-phosphomutase, EC 5.4.2.7, 2.7.5.6
   Ribose 1-phosphate ⇌ ribose-5-phosphate  (cytosol)
   Genes: EGBHEG_16090 or EGBHEG_18405

2. alpha-D-Hexose 1-phosphate 1,6-phosphomutase, EC 5.4.2.2, 2.7.5.1
   alpha-D-Hexose 1-phosphate ⇌ alpha-D-Hexose 6-phosphate  (cytosol)
   Genes: EGBHEG_18405

3. 1,4-alpha-D-Glucan:orthophosphate alpha-D-glucosyltransferase, EC 2.4.1.1
   Phosphate + Starch → Glucose-1-phosphate + Amylose  (cytosol)
   Genes: EGBHEG_17875 or EGBHEG_22350 or EGBHEG_23735

4. alpha-D-Glucose 1-phosphate 1,6-phosphomutase, EC 5.4.2.2, 2.7.5.1
   Glucose-1-phosphate ⇌ D-glucose-6-phosphate  (cytosol)
   Genes: EGBHEG_18405

5. glycogen phosphorylase, EC 2.4.1.1
   Phosphate + branching glycogen ⇌ Glucose-1-phosphate + glycogen(n-1)branch  (cytosol)
   Genes: EGBHEG_17875 or EGBHEG_22350 or EGBHEG_23735

6. alpha-D-glucose 1,6-phosphomutase, EC 5.4.2.2, 2.7.5.1
   Glucose-1-phosphate ⇌ beta-D-Glucose 6-phosphate  (cytosol)
   Genes: EGBHEG_18405

7. D-Ribose 1,5-phosphomutase, EC 5.4.2.7, 2.7.5.6
   Ribose 1-phosphate ⇌ alpha-D-Ribose 5-phosphate  (cytosol)
   Genes: EGBHEG_16090 or EGBHEG_18405

8. R06185, EC 2.4.1.1
   Phosphate + Dextrin → Glucose-1-phosphate + Amylose  (cytosol)
   Genes: EGBHEG_17875 or EGBHEG_22350 or EGBHEG_23735

Subsystem: starch degradation III